Fructose and mannose metabolism in Bacteroides sp D1
Subsystem of AGORA2 Bacteroides sp D1, a genome-scale metabolic model of Bacteroides sp D1, version 2.01. It holds 15 reactions and 20 genes.

- D-Fructose 1-phosphate <=> Dihydroxyacetone phosphate + D-Glyceraldehyde in the cytosol. D-Fructose 1-Phosphate D-Glyceraldehyde-3-Phosphate-Lyase (EC 4.1.2.13), encoded by 556258.5.peg.3575. Rhea 30854; KEGG R02568; MetaNetX MNXR99460.
- L-Fuculose 1-phosphate <=> Dihydroxyacetone phosphate + (S)-lactaldehyde in the cytosol. L-fuculose 1-phosphate aldolase (EC 4.1.2.17), encoded by 556258.5.peg.3801. MetaNetX MNXR82812.
- L-Rhamnulose 1-phosphate <=> Dihydroxyacetone phosphate + (S)-lactaldehyde in the cytosol. Rhamnulose-1-phosphate aldolase (EC 4.1.2.19), encoded by 556258.5.peg.2111. MetaNetX MNXR84117.
- L-fucose <=> L-fuculose in the cytosol. L-fucose isomerase (EC 5.3.1.25), encoded by 556258.5.peg.3800. MetaNetX MNXR2192.
- ATP + L-fuculose => ADP + L-Fuculose 1-phosphate + H+ in the cytosol. L-fuculokinase (EC 2.7.1.51), encoded by 556258.5.peg.3802. MetaNetX MNXR2193.
- GDP-4-dehydro-6-deoxy-alpha-D-mannose(2-) + H+ + NADPH => GDP-L-fucose(2-) + NADP+ in the cytosol. GDP-L-Fucose Synthase (EC 1.1.1.271), encoded by 556258.5.peg.1600. Rhea 18888; KEGG R05692; MetaNetX MNXR100108.
- GDP + H+ + D-Mannose 1-phosphate => GDP-alpha-D-mannose(2-) + phosphate in the cytosol. Mannose-1-Phosphate Guanylyltransferase (GDP) (EC 2.7.7.22), encoded by 556258.5.peg.3711 or 556258.5.peg.691. Rhea 12908; KEGG R00883; MetaNetX MNXR101376.
- H2O + mannotriose (beta-1,4) <=> D-Galactose + Melibiose in the cytosol. Alpha-galactosidase (EC 3.2.1.22), encoded by (556258.5.peg.423 and 556258.5.peg.424) or 556258.5.peg.582 or 556258.5.peg.612 or 556258.5.peg.713 or 556258.5.peg.875. MetaNetX MNXR79744.
- D-Mannitol + NAD+ <=> D-Fructose + H+ + NADH in the cytosol. D-mannitol dehydrogenase (EC 1.1.1.67, 1.1.1.11), encoded by 556258.5.peg.1921. MetaNetX MNXR79224.
- ATP + D-Fructose => ADP + D-Fructose 6-phosphate + H+ in the cytosol. Hexokinase (D-Fructose:ATP) (EC 2.7.1.1, 2.7.1.4), no gene assigned. KEGG R00867; MetaNetX MNXR100614.
- D-Mannose 6-phosphate <=> D-Fructose 6-phosphate in the cytosol. Mannose-6-Phosphate Isomerase (EC 5.3.1.8), encoded by 556258.5.peg.1474. KEGG R01819; MetaNetX MNXR101382.
- D-glucose <=> D-Fructose in the cytosol. xylose isomerase (EC 5.3.1.5), encoded by 556258.5.peg.4156. MetaNetX MNXR93649.
- D-Mannose 1-phosphate <=> D-Mannose 6-phosphate in the cytosol. Phosphomannomutase (EC 5.4.2.8), encoded by 556258.5.peg.3023. Rhea 11143; KEGG R01818; MetaNetX MNXR101729.
- L-Rhamnose <=> L-Rhamnulose in the cytosol. L-rhamnose isomerase (EC 5.3.1.14), encoded by 556258.5.peg.2113. MetaNetX MNXR4630.
- ATP + L-Rhamnulose => ADP + H+ + L-Rhamnulose 1-phosphate in the cytosol. rhamnulokinase (EC 2.7.1.5), encoded by 556258.5.peg.2114. MetaNetX MNXR4631.